histamine degradation in an organism or community that the file does not name
Subsystem of Leptolyngbya_sp.O-77 (paromita98/RECONSTRUCTION-OF-GENOME-SCALE-METABOLIC-MODEL), a genome-scale metabolic model of an organism or community that the file does not name. It holds 28 reactions and 12 genes.

reaction | equation | compartment | EC | gene rule | PMID
2,5-dioxopentanoate:NADP+ 5-oxidoreductase | H2O + NADP + 2,5-Dioxopentanoate <-> 2 H+ + 2-Oxoglutarate + NADPH | cytosol | 1.2.1.26 | NZ_AP017367_1_1610147_1608759 or NZ_AP017367_1_2937659_2939098 or NZ_AP017367_1_3377048_3378463 or NZ_AP017367_1_3406301_3404772 or NZ_AP017367_1_834829_833447 | -
Acetaldehyde:NAD+ oxidoreductase | H2O + NAD + Acetaldehyde -> 2 H+ + NADH + Acetate | cytosol | 1.2.1.5 | NZ_AP017367_1_1610147_1608759 or NZ_AP017367_1_2937653_2939086 or NZ_AP017367_1_3377051_3378466 or NZ_AP017367_1_3406301_3404772 or NZ_AP017367_1_834829_833447 | -
3-aminopropanal:NAD+ oxidoreductase | 2 H+ + NADH + beta-Alanine <-> H2O + NAD + 3-Aminopropanal | cytosol | 1.2.1.5 | NZ_AP017367_1_1610147_1608759 or NZ_AP017367_1_2937653_2939086 or NZ_AP017367_1_3377051_3378466 or NZ_AP017367_1_3406301_3404772 or NZ_AP017367_1_834844_833453 | -
Putrescine:oxygen oxidoreductase (deaminating) | H2O + O2 + Putrescine -> NH3 + H2O2 + 4-Aminobutanal | cytosol | 1.4.3.22 | NZ_AP017367_1_2337807_2335879 | -
4-Aminobutyraldehyde:NAD+ oxidoreductase | H2O + NADP + 4-Aminobutanal -> 2 H+ + NADPH + GABA | cytosol | 1.2.1.3, 1.1.1.70 | NZ_AP017367_1_1610147_1608759 or NZ_AP017367_1_2937653_2939086 or NZ_AP017367_1_3377048_3378463 or NZ_AP017367_1_3406301_3404772 or NZ_AP017367_1_834829_833447 | -
4-aminobutanal:NAD+ 1-oxidoreductase | H2O + NAD + 4-Aminobutanal -> 2 H+ + NADH + GABA | cytosol | 1.2.1.19, 1.5.1.35 | NZ_AP017367_1_1610147_1608759 or NZ_AP017367_1_2937653_2939086 or NZ_AP017367_1_3377048_3378463 or NZ_AP017367_1_3406301_3404772 or NZ_AP017367_1_834844_833453 | -
D-Glyceraldehyde:NAD+ oxidoreductase | H2O + NAD + D-Glyceraldehyde -> 2 H+ + NADH + Glycerate | cytosol | 1.2.1.3, 1.1.1.70 | NZ_AP017367_1_1610147_1608759 or NZ_AP017367_1_2937653_2939086 or NZ_AP017367_1_3377048_3378463 or NZ_AP017367_1_3406301_3404772 or NZ_AP017367_1_834829_833447 | -
1H-Imidazole-4-ethanamine:oxygen oxidoreductase (deaminating) (copper-containing) | H2O + O2 + Histamine -> NH3 + H2O2 + Imidazole acetaldehyde | cytosol | 1.4.3.22 | NZ_AP017367_1_2337807_2335879 | -
Imidazole acetaldehyde:NAD+ oxidoreductase | H2O + NAD + Imidazole acetaldehyde <-> 2 H+ + NADH + 4-Imidazoleacetate | cytosol | 1.2.1.3, 1.1.1.70 | NZ_AP017367_1_1610147_1608759 or NZ_AP017367_1_2937653_2939086 or NZ_AP017367_1_3377048_3378463 or NZ_AP017367_1_3406301_3404772 or NZ_AP017367_1_834829_833447 | -
Tryptamine:oxygen oxidoreductase(deaminating)(flavin-containing) | H2O + O2 + Tryptamine -> NH3 + H2O2 + Indoleacetaldehyde | cytosol | 1.4.3.22 | NZ_AP017367_1_2337807_2335879 or NZ_AP017367_1_3913643_3914974 | -
Indole-3-acetaldehyde:NAD+ oxidoreductase | H2O + NAD + Indoleacetaldehyde <-> 2 H+ + NADH + Indoleacetate | cytosol | 1.2.1.3, 1.1.1.70 | NZ_AP017367_1_1610147_1608759 or NZ_AP017367_1_2937653_2939086 or NZ_AP017367_1_3377048_3378463 or NZ_AP017367_1_3406301_3404772 or NZ_AP017367_1_834829_833447 | -
2-Propyn-1-al:NAD+ oxidoreductase | H2O + NAD + 2-Propyn-1-al <-> 2 H+ + NADH + Propynoate | cytosol | 1.2.1.3, 1.1.1.70 | NZ_AP017367_1_1610147_1608759 or NZ_AP017367_1_2937653_2939086 or NZ_AP017367_1_3377048_3378463 or NZ_AP017367_1_3406301_3404772 or NZ_AP017367_1_834829_833447 | -
D-Glucuronolactone:NAD+ oxidoreductase | 2 H2O + NAD + Glucurone -> 3 H+ + NADH + D-Glucarate | cytosol | 1.2.1.3, 1.1.1.70 | NZ_AP017367_1_1610147_1608759 or NZ_AP017367_1_2937653_2939086 or NZ_AP017367_1_3377048_3378463 or NZ_AP017367_1_3406301_3404772 or NZ_AP017367_1_834829_833447 | -
primary-amine oxidase | H2O + O2 + 1,3-Propanediamine -> NH3 + H2O2 + 3-Aminopropanal | cytosol | 1.4.3.22 | NZ_AP017367_1_2337807_2335879 | -
4-Trimethylammoniobutanal:NAD+ 1-oxidoreductase | H2O + NAD + 4-Trimethylammoniobutanal <-> 2 H+ + NADH + gamma-butyrobetaine | cytosol | 1.2.1.47 | NZ_AP017367_1_1610186_1608744 or NZ_AP017367_1_2937653_2939086 or NZ_AP017367_1_3377036_3378457 or NZ_AP017367_1_3406301_3404772 or NZ_AP017367_1_834829_833447 | -
3,4-Dihydroxyphenylacetaldehyde:NAD+ oxidoreductase | H2O + NAD + Protocatechuatealdehyde <-> 2 H+ + NADH + Homoprotocatechuate | cytosol | 1.2.1.5 | NZ_AP017367_1_1610147_1608759 or NZ_AP017367_1_2937653_2939086 or NZ_AP017367_1_3377051_3378466 or NZ_AP017367_1_3406301_3404772 or NZ_AP017367_1_834844_833453 | -
(S)-Methylmalonate semialdehyde:NAD+ oxidoreductase | H2O + NAD + 3-Oxo-2-methylpropanoate <-> 2 H+ + NADH + Methylmalonate | cytosol | 1.2.1.3, 1.1.1.70 | NZ_AP017367_1_1610147_1608759 or NZ_AP017367_1_2937653_2939086 or NZ_AP017367_1_3377048_3378463 or NZ_AP017367_1_3406301_3404772 or NZ_AP017367_1_834829_833447 | -
3alpha,7alpha-Dihydroxy-5beta-cholestan-26-al:NAD+ oxidoreductase | H2O + NAD + 3alpha,7alpha-Dihydroxy-5beta-cholestan-26-al <-> 2 H+ + NADH + 3alpha,7alpha-Dihydroxy-5beta-cholestanate | cytosol | 1.2.1.3, 1.1.1.70 | NZ_AP017367_1_1610147_1608759 or NZ_AP017367_1_2937653_2939086 or NZ_AP017367_1_3377048_3378463 or NZ_AP017367_1_3406301_3404772 or NZ_AP017367_1_834829_833447 | -
3,4-Dihydroxymandelaldehyde:NAD+ oxidoreductase | H2O + NAD + 3,4-Dihydroxymandelaldehyde <-> 2 H+ + NADH + Dihydroxymandelic acid | cytosol | 1.2.1.5 | NZ_AP017367_1_1610147_1608759 or NZ_AP017367_1_2937653_2939086 or NZ_AP017367_1_3377051_3378466 or NZ_AP017367_1_3406301_3404772 or NZ_AP017367_1_834829_833447 | -
3-Methoxy-4-hydroxyphenylglycolaldehyde:NAD+ oxidoreductase | H2O + NAD + 3-Methoxy-4-hydroxyphenylglycolaldehyde <-> 2 H+ + NADH + Vanillylmandelic acid | cytosol | 1.2.1.5 | NZ_AP017367_1_1610147_1608759 or NZ_AP017367_1_2937653_2939086 or NZ_AP017367_1_3377051_3378466 or NZ_AP017367_1_3406301_3404772 or NZ_AP017367_1_834829_833447 | -
5-Hydroxyindoleacetaldehyde:NAD+ oxidoreductase | H2O + NAD + 5-Hydroxyindoleacetaldehyde <-> 2 H+ + NADH + 5-Hydroxyindoleacetate | cytosol | 1.2.1.3, 1.1.1.70 | NZ_AP017367_1_1610147_1608759 or NZ_AP017367_1_2937653_2939086 or NZ_AP017367_1_3377048_3378463 or NZ_AP017367_1_3406301_3404772 or NZ_AP017367_1_834829_833447 | -
N4-Acetylaminobutanal:NAD+ oxidoreductase | H2O + NAD + N4-Acetylaminobutanal <-> 2 H+ + NADH + 4-Acetamidobutanoate | cytosol | 1.2.1.3, 1.1.1.70 | NZ_AP017367_1_1610147_1608759 or NZ_AP017367_1_2937653_2939086 or NZ_AP017367_1_3377048_3378463 or NZ_AP017367_1_3406301_3404772 or NZ_AP017367_1_834829_833447 | -
Chloroacetaldehyde:NAD+ oxidoreductase | H2O + NAD + 2-Chloroethanal <-> 2 H+ + NADH + Chloroacetic acid | cytosol | 1.2.1.3, 1.1.1.70 | NZ_AP017367_1_1610147_1608759 or NZ_AP017367_1_2937653_2939086 or NZ_AP017367_1_3377048_3378463 or NZ_AP017367_1_3406301_3404772 or NZ_AP017367_1_834829_833447 | -
rxn03639 | H2O + O2 + N-Methylputrescine -> NH3 + H2O2 + 4-Methylaminobutanal | cytosol | 1.4.3.22 | NZ_AP017367_1_2337807_2335879 | -
Aldehyde:NAD+ oxidoreductase | H2O + NAD + Perillaldehyde <-> 2 H+ + NADH + Perillic acid | cytosol | 1.2.1.3, 1.1.1.70 | NZ_AP017367_1_1610147_1608759 or NZ_AP017367_1_2937653_2939086 or NZ_AP017367_1_3377048_3378463 or NZ_AP017367_1_3406301_3404772 or NZ_AP017367_1_834829_833447 | -
1-octanal dehydrogenase (NAD+) | H2O + NAD + octanal <-> 2 H+ + NADH + octanoate | cytosol | 1.2.1.3, 1.1.1.70 | NZ_AP017367_1_1610147_1608759 or NZ_AP017367_1_2937653_2939086 or NZ_AP017367_1_3377048_3378463 or NZ_AP017367_1_3406301_3404772 or NZ_AP017367_1_834829_833447 | -
fatty aldehyde dehydrogenase | H2O + NAD + 1-Octanal <-> 2 H+ + NADH + octanoate | cytosol | 1.2.1.3, 1.1.1.70 | NZ_AP017367_1_1610147_1608759 or NZ_AP017367_1_2937653_2939086 or NZ_AP017367_1_3377048_3378463 or NZ_AP017367_1_3406301_3404772 or NZ_AP017367_1_834829_833447 | -
3-Butyn-1-al:NAD+ oxidoreductase | H2O + NAD + 3-Butyn-1-al <-> 2 H+ + NADH + 3-Butynoate | cytosol | 1.2.1.3, 1.1.1.70 | NZ_AP017367_1_1610147_1608759 or NZ_AP017367_1_2937653_2939086 or NZ_AP017367_1_3377048_3378463 or NZ_AP017367_1_3406301_3404772 or NZ_AP017367_1_834829_833447 | -